One subsystem of 1410621.0 (lanl/friendlyNets), a genome-scale metabolic model of Lachnospiraceae bacterium AD3010: 53 reactions and 33 genes.
The model file names no subsystems; reactions are grouped by the subsystem or pathway that their identifiers have in BiGG, VMH, KEGG or MetaCyc, so a group may be only a fragment of its pathway.

1. XTP pyrophosphohydrolase, EC 3.6.1.-, 3.6.1.19, 3.6.1.66
   XTP + H2O -> XMP + PPi + 2 H+  (cytosol)
   Genes: MCX4270407.1

2. Xanthosine-5'-phosphate:L-glutamine amido-ligase (AMP-forming), EC 6.3.5.2
   H2O + ATP + L-Glutamine + XMP -> PPi + AMP + L-Glutamate + 3 H+ + GMP  (cytosol)
   Genes: MCX4269262.1 or MCX4269262.1

3. Guanosine 5'-monophosphate phosphohydrolase, EC 3.1.3.5
   GMP + H2O -> Guanosine + Phosphate  (cytosol)
   Genes: MCX4269098.1

4. guanosine:phosphate alpha-D-ribosyltransferase, EC 2.4.2.1, 2.4.2.15
   Phosphate + Guanosine <-> Guanine + Ribose 1-phosphate  (cytosol)
   Genes: MCX4270037.1

5. GMP:diphosphate 5-phospho-alpha-D-ribosyltransferase, EC 2.4.2.22, 2.4.2.7, 2.4.2.8
   PRPP + Guanine -> PPi + H+ + GMP  (cytosol)
   Genes: MCX4267366.1

6. ATP:GMP phosphotransferase, EC 2.7.4.8
   ATP + H+ + GMP <-> ADP + GDP  (cytosol)
   Genes: MCX4270511.1 or MCX4270222.1

7. Deoxyguanosine:orthophosphate ribosyltransferase, EC 2.4.2.1, 2.4.2.4
   Phosphate + Deoxyguanosine <-> Guanine + deoxyribose-1-phosphate  (cytosol)
   Genes: MCX4270037.1

8. Guanine aminohydrolase, EC 3.5.4.3
   H2O + H+ + Guanine -> NH3 + XAN  (cytosol)
   Genes: MCX4269230.1

9. Xanthosine:orthophosphate ribosyltransferase, EC 2.4.2.-, 2.4.2.1
   Phosphate + Xanthosine <-> XAN + Ribose 1-phosphate  (cytosol)
   Genes: MCX4270037.1

10. inosine:phosphate alpha-D-ribosyltransferase, EC 2.4.2.1, 2.4.2.15
   Phosphate + Inosine <-> Ribose 1-phosphate + HYXN  (cytosol)
   Genes: MCX4270037.1

11. IMP:diphosphate phospho-D-ribosyltransferase, EC 2.4.2.8
   PRPP + HYXN -> PPi + H+ + IMP  (cytosol)
   Genes: MCX4267366.1

12. IMP:L-aspartate ligase (GDP-forming), EC 6.3.4.4
   GTP + L-Aspartate + IMP -> Phosphate + GDP + 2 H+ + Adenylosuccinate  (cytosol)
   Genes: MCX4269467.1

13. N6-(1,2-dicarboxyethyl)AMP AMP-lyase (fumarate-forming), EC 4.3.2.2
   Adenylosuccinate <-> AMP + Fumarate  (cytosol)
   Genes: MCX4270349.1 or MCX4270349.1

14. 1-(5'-Phosphoribosyl)-5-amino-4-(N-succinocarboxamide)-imidazole AMP-lyase, EC 4.3.2.2
   SAICAR <-> H+ + Fumarate + AICAR  (cytosol)
   Genes: MCX4270349.1

15. 1-(5'-Phosphoribosyl)-5-amino-4-imidazolecarboxamide:pyrophosphate phosphoribosyltransferase, EC 2.4.2.7
   AICAR + PPi + H+ <-> 5-Amino-4-imidazolecarboxyamide + PRPP  (cytosol)
   Genes: MCX4267684.1

16. AMP:diphosphate phospho-D-ribosyltransferase, EC 2.4.2.7, 2.4.2.8
   PRPP + Adenine -> PPi + AMP + H+  (cytosol)
   Genes: MCX4267684.1

17. 5-phosphoribosylamine:diphosphate phospho-alpha-D-ribosyltransferase (glutamate-amidating), EC 2.4.2.14
   H2O + L-Glutamine + PRPP -> 5-Phosphoribosylamine + PPi + L-Glutamate + H+  (cytosol)
   Genes: MCX4270350.1

18. 5-Phospho-D-ribosylamine:glycine ligase (ADP-forming), EC 6.3.4.13
   ATP + Glycine + 5-Phosphoribosylamine -> ADP + Phosphate + H+ + GAR  (cytosol)
   Genes: MCX4269771.1

19. 10-Formyltetrahydrofolate:5'-phosphoribosylglycinamide formyltransferase, EC 2.1.2.2
   10-Formyltetrahydrofolate + GAR <-> H+ + Tetrahydrofolate + N-Formyl-GAR  (cytosol)
   Genes: MCX4269770.1

20. 10-Formyltetrahydrofolate:5'-phosphoribosyl-5-amino-4-imidazolecarboxamide formyltransferase, EC 2.1.2.3
   10-Formyltetrahydrofolate + AICAR <-> Tetrahydrofolate + FAICAR  (cytosol)
   Genes: MCX4267863.1

21. IMP 1,2-hydrolase (decyclizing), EC 2.1.2.3, 3.5.4.10
   H2O + IMP <-> FAICAR  (cytosol)
   Genes: MCX4267864.1

22. 5'-Phosphoribosylformylglycinamide:L-glutamine amido-ligase (ADP-forming), EC 6.3.5.3
   H2O + ATP + L-Glutamine + N-Formyl-GAR -> ADP + Phosphate + L-Glutamate + H+ + 5'-Phosphoribosylformylglycinamidine  (cytosol)
   Genes: MCX4270359.1 and MCX4270359.1

23. 2-(Formamido)-N1-(5-phosphoribosyl)acetamidine cyclo-ligase (ADP-forming), EC 6.3.3.1
   5'-Phosphoribosylformylglycinamidine + ATP -> AIR + ADP + Phosphate + H+  (cytosol)
   Genes: MCX4269769.1

24. Inosine 5'-monophosphate phosphohydrolase, EC 3.1.3.5, 3.1.3.99
   H2O + IMP -> Phosphate + Inosine  (cytosol)
   Genes: MCX4269098.1

25. IMP:NAD+ oxidoreductase, EC 1.1.1.205
   H2O + NAD + IMP <-> NADH + H+ + XMP  (cytosol)
   Genes: MCX4270347.1

26. Xanthosine 5'-phosphate phosphohydrolase, EC 3.1.3.5
   H2O + XMP -> Xanthosine + Phosphate  (cytosol)
   Genes: MCX4269098.1

27. Deoxyinosine:orthophosphate ribosyltransferase, EC 2.4.2.1, 2.4.2.4
   Deoxyinosine + Phosphate <-> HYXN + deoxyribose-1-phosphate  (cytosol)
   Genes: MCX4270037.1

28. Deoxyadenosine:orthophosphate ribosyltransferase, EC 2.4.2.1
   Deoxyadenosine + Phosphate <-> Adenine + deoxyribose-1-phosphate  (cytosol)
   Genes: MCX4270037.1

29. Adenosine:phosphate alpha-D-ribosyltransferase, EC 2.4.2.1
   Adenosine + Phosphate <-> Adenine + Ribose 1-phosphate  (cytosol)
   Genes: MCX4270037.1

30. guanosine-3',5'-bis(diphosphate) 3'-diphosphohydrolase, EC 3.1.7.2
   Guanosine 3',5'-bis(diphosphate) + H2O -> GDP + PPi  (cytosol)
   Genes: MCX4267682.1

31. Inosine 5'-triphosphate pyrophosphohydrolase, EC 3.6.1.-, 3.6.1.19, 3.6.1.8
   ITP + H2O -> PPi + 2 H+ + IMP  (cytosol)
   Genes: MCX4270407.1

32. ATP:AMP phosphotransferase, EC 2.7.4.3
   ATP + AMP + H+ <-> 2 ADP  (cytosol)
   Genes: MCX4267337.1

33. 2'-Deoxyguanosine 5'-monophosphate phosphohydrolase, EC 3.1.3.5
   dGMP + H2O -> Deoxyguanosine + Phosphate  (cytosol)
   Genes: MCX4269098.1

34. 2'-Deoxyguanosine 5'-triphosphate:oxydized-thioredoxin 2'-oxidoreductase, EC 1.17.4.2
   GTP + trdrd -> H2O + dGTP + trdox  (cytosol)
   Genes: MCX4268386.1

35. dGTP:pyruvate 2-O-phosphotransferase, EC 2.7.1.40
   dGTP + Pyruvate <-> dGDP + Phosphoenolpyruvate + H+  (cytosol)
   Genes: MCX4268791.1

36. dATP:pyruvate 2-O-phosphotransferase, EC 2.7.1.40
   Pyruvate + dATP <-> Phosphoenolpyruvate + H+ + dADP  (cytosol)
   Genes: MCX4268791.1

37. ATP:dAMP phosphotransferase, EC 2.7.4.11, 2.7.4.3
   dAMP + ATP + H+ <-> ADP + dADP  (cytosol)
   Genes: MCX4267337.1

38. ATP:(d)GMP phosphotransferase, EC 2.7.4.12, 2.7.4.8
   ATP + H+ + dGMP <-> ADP + dGDP  (cytosol)
   Genes: MCX4270222.1

39. P1,P4-bis(5'-adenosyl)-tetraphosphate adenylohydrolase, EC 3.6.1.17, 3.6.1.61
   AppppA + H2O <-> ATP + AMP + H+  (cytosol)
   Genes: MCX4268584.1

40. 5-carboxyamino-1-(5-phospho-D-ribosyl)imidazole carboxymutase, EC 5.4.99.18
   5-phosphoribosyl-5-carboxyaminoimidazole <-> 5'-Phosphoribosyl-4-carboxy-5-aminoimidazole  (cytosol)
   Genes: MCX4269768.1

41. 1-(5-Phosphoribosyl)-5-amino-4-carboxyimidazole:L-aspartate ligase (ADP-forming), EC 6.3.2.6
   5'-Phosphoribosyl-4-carboxy-5-aminoimidazole + ATP + L-Aspartate -> SAICAR + ADP + Phosphate + H+  (cytosol)
   Genes: MCX4270351.1

42. ADPribose ribophosphohydrolase, EC 3.6.1.-, 3.6.1.13, 3.6.1.21
   ADPribose + H2O -> AMP + 2 H+ + ribose-5-phosphate  (cytosol)
   Genes: MCX4268967.1

43. GTP:pyruvate 2-O-phosphotransferase, EC 2.7.1.40
   Pyruvate + GTP -> GDP + Phosphoenolpyruvate + H+  (cytosol)
   Genes: MCX4268791.1

44. ATP:GTP 3'-diphosphotransferase, EC 2.7.6.5
   ATP + GTP -> Guanosine 5'-triphosphate,3'-diphosphate + AMP + 2 H+  (cytosol)
   Genes: MCX4267954.1 or MCX4268846.1 or MCX4267682.1

45. ATP diphosphate-lyase (cyclizing; 3',5'-cyclic-AMP-forming), EC 4.6.1.1
   ATP -> cAMP + PPi + H+  (cytosol)
   Genes: MCX4270240.1

46. GTP phosphohydrolase (vesicle-releasing), EC 3.6.1.15, 3.6.1.5, 3.6.5.1
   H2O + GTP -> Phosphate + GDP + H+  (cytosol)
   Genes: MCX4269108.1

47. 2'-Deoxyadenosine 5'-monophosphate phosphohydrolase, EC 3.1.3.5
   H2O + dAMP -> Phosphate + Deoxyadenosine  (cytosol)
   Genes: MCX4269098.1

48. 2'-Deoxyguanosine 5'-diphosphate:oxidized-thioredoxin 2'-oxidoreductase, EC 1.17.4.1
   GDP + trdrd -> H2O + dGDP + trdox  (cytosol)
   Genes: MCX4267987.1

49. ATP:carbamate phosphotransferase, EC 2.7.2.2
   ATP + CO2 + NH3 <-> ADP + 2 H+ + Carbamoylphosphate  (cytosol)
   Genes: MCX4270479.1

50. 2'-Deoxyinosine-5'-triphosphate pyrophosphohydrolase, EC 3.6.1.-, 3.6.1.19
   dITP + H2O -> dIMP + PPi + 2 H+  (cytosol)
   Genes: MCX4270407.1

51. 2'-Deoxyadenosine 5'-triphosphate:oxydized-thioredoxin 2'-oxidoreductase, EC 1.17.4.2
   ATP + trdrd -> H2O + dATP + trdox  (cytosol)
   Genes: MCX4268386.1

52. rxn04457
   5-Hydroxy-2-oxo-4-ureido-2,5-dihydro-1H-imidazole-5-carboxylate -> (R)-Allantoin + CO2  (cytosol)

53. ATP:GDP phosphotransferase, EC 2.7.4.6
   ATP + GDP -> ADP + GTP  (cytosol)

Subsystem: Purine metabolism